Path2Models BMID000000141384: Carbon fixation in photosynthetic organisms
Organism: Thermanaerovibrio acidaminovorans (strain ATCC 49978 / DSM 6589 / Su883)
19 reactions and 30 genes.
The model assigns no subsystems; reactions are grouped by the KEGG pathway of their KEGG reaction, so a group may be only a fragment of its pathway. Arrows are two-way because the pipeline did not curate directions.

1. D-fructose-1,6-bisphosphate D-glyceraldehyde-3-phosphate-lyase (glycerone-phosphate-forming), EC 4.1.2.13
   D-fructofuranose 1,6-bisphosphate(4-) <-> D-glyceraldehyde 3-phosphate + glycerone phosphate  (intracellular)
   Genes: Taci_0152 or MetaCyc_GH4K_152_MONOMER

2. D-glyceraldehyde-3-phosphate:NAD+ oxidoreductase (phosphorylating), EC 1.2.1.12, 1.2.1.13, 1.2.1.59
   H(+) + NADH(2-) + 3-phosphonato-D-glyceroyl phosphate(4-) <-> D-glyceraldehyde 3-phosphate + NAD(+) + phosphate  (intracellular)
   Genes: Taci_0889 or MetaCyc_GH4K_917_MONOMER

3. D-glyceraldehyde-3-phosphate aldose-ketose-isomerase, EC 5.3.1.1
   glycerone phosphate <-> D-glyceraldehyde 3-phosphate  (intracellular)
   Genes: Taci_0891 or MetaCyc_GH4K_919_MONOMER

4. Sedoheptulose-7-phosphate:D-glyceraldehyde-3-phosphate glycolaldehyde transferase, EC 2.2.1.1
   sedoheptulose 7-phosphate(2-) + D-glyceraldehyde 3-phosphate <-> D-xylulose 5-phosphate(2-) + D-ribose 5-phosphate  (intracellular)
   Genes: Taci_0485 or Taci_0486 or Taci_1130 or MetaCyc_GH4K_487_MONOMER or MetaCyc_GH4K_1169_MONOMER or MetaCyc_GH4K_486_MONOMER

5. D-ribose-5-phosphate aldose-ketose-isomerase, EC 5.3.1.20, 5.3.1.6
   D-ribulose 5-phosphate(2-) <-> D-ribose 5-phosphate  (intracellular)
   Genes: MetaCyc_GH4K_970_MONOMER

6. D-Ribulose-5-phosphate 3-epimerase, EC 5.1.3.1
   D-xylulose 5-phosphate(2-) <-> D-ribulose 5-phosphate(2-)  (intracellular)
   Genes: Taci_1664 or MetaCyc_GH4K_1728_MONOMER

7. D-Fructose 6-phosphate:D-glyceraldehyde-3-phosphate glycolaldehyde transferase, EC 2.2.1.1
   D-xylulose 5-phosphate(2-) + D-erythrose 4-phosphate(2-) <-> D-glyceraldehyde 3-phosphate + beta-D-fructofuranose 6-phosphate(2-)  (intracellular)
   Genes: Taci_0485 or Taci_0486 or Taci_1130 or MetaCyc_GH4K_487_MONOMER or MetaCyc_GH4K_1169_MONOMER or MetaCyc_GH4K_486_MONOMER

8. D-glyceraldehyde-3-phosphate:NADP+ oxidoreductase (phosphorylating), EC 1.2.1.13, 1.2.1.59
   H(+) + 3-phosphonato-D-glyceroyl phosphate(4-) + NADPH <-> NADP(+) + D-glyceraldehyde 3-phosphate + phosphate  (intracellular)
   Genes: Taci_0889

9. (S)-Malate:NADP+ oxidoreductase(oxaloacetate-decarboxylating), EC 1.1.1.38, 1.1.1.39, 1.1.1.40, 4.1.1.3
   CO(2) + pyruvate + NADPH <-> NADP(+) + (S)-malate  (intracellular)
   Genes: MetaCyc_GH4K_215_MONOMER

10. (S)-malate:NAD+ oxidoreductase (decarboxylating), EC 1.1.1.38, 1.1.1.39, 1.1.1.40, 4.1.1.3
   NAD(+) + (S)-malate <-> NADH(2-) + CO(2) + pyruvate  (intracellular)
   Genes: Taci_0215 or Taci_0810 or MetaCyc_GH4K_215_MONOMER or MetaCyc_GH4K_822_MONOMER

11. ATP:oxaloacetate carboxy-lyase (transphosphorylating;phosphoenolpyruvate-forming), EC 4.1.1.49
   CO(2) + ADP + phosphoenolpyruvate <-> ATP + oxaloacetate  (intracellular)
   Genes: Taci_0386

12. L-Aspartate:2-oxoglutarate aminotransferase, EC 2.6.1.1
   oxaloacetate + L-glutamate <-> 2-oxoglutarate + L-aspartate(1-)  (intracellular)
   Genes: Taci_0746

13. L-Alanine:2-oxoglutarate aminotransferase, EC 2.6.1.2
   pyruvate + L-glutamate <-> 2-oxoglutarate + L-alanine zwitterion  (intracellular)
   Genes: Taci_1131 or Taci_0746

14. phosphate:oxaloacetate carboxy-lyase (adding phosphate;phosphoenolpyruvate-forming), EC 4.1.1.31
   H(+) + oxaloacetate + phosphate <-> CO(2) + H2O + phosphoenolpyruvate  (intracellular)
   Genes: Taci_0386

15. ATP:pyruvate,phosphate phosphotransferase, EC 2.7.9.1
   pyruvate + ATP + phosphate <-> H(+) + diphosphate(3-) + AMP + phosphoenolpyruvate  (intracellular)
   Genes: Taci_1059 or MetaCyc_GH4K_1095_MONOMER

16. (S)-malate:NAD+ oxidoreductase, EC 1.1.1.299, 1.1.1.37, 1.1.1.38
   H(+) + NADH(2-) + oxaloacetate <-> NAD(+) + (S)-malate  (intracellular)

17. D-Fructose-1,6-bisphosphate 1-phosphohydrolase, EC 3.1.3.11
   H2O + D-fructofuranose 1,6-bisphosphate(4-) <-> beta-D-fructofuranose 6-phosphate(2-) + phosphate  (intracellular)
   Genes: Taci_1013 or Taci_1258 or Taci_1743 or MetaCyc_GH4K_1043_MONOMER

18. Sedoheptulose 1,7-bisphosphate D-glyceraldehyde-3-phosphate-lyase, EC 4.1.2.-, 4.1.2.13
   D-erythrose 4-phosphate(2-) + glycerone phosphate <-> sedoheptulose 1,7-bisphosphate(4-)  (intracellular)
   Genes: Taci_0152

19. ATP:3-phospho-D-glycerate 1-phosphotransferase, EC 2.7.2.3
   3-phosphonato-D-glyceroyl phosphate(4-) + ADP <-> 3-phospho-D-glycerate + ATP  (intracellular)
   Genes: Taci_0890 or MetaCyc_GH4K_918_MONOMER